# Carbon fixation in photosynthetic organisms - Citrobacter freundii complex sp. CFNIH3
KEGG pathway cfq00710
Organism: Citrobacter freundii complex sp. CFNIH3 (Prokaryotes > Bacteria > Enterobacteria > Citrobacter)
Genes are placed on KEGG's reference pathway by orthology. The organism may not use every step.
Class: Metabolism > Energy metabolism

CAM (Crassulacean acid metabolism), dark (module M00168, complete in this genome)
1) Phosphoenolpyruvate + CO2 => Oxaloacetate. Orthophosphate + Oxaloacetate <=> H2O + Phosphoenolpyruvate + CO2 (R00345, EC 4.1.1.31). Catalysed by phosphoenolpyruvate carboxylase: C2U38_24690.
2) Oxaloacetate => (S)-Malate. (S)-Malate + NAD+ <=> Oxaloacetate + NADH + H+ (R00342, EC 1.1.1.37). Catalysed by malate dehydrogenase: C2U38_23090.

Reductive pentose phosphate cycle (Calvin cycle) (module M00165, partly present)
1) CO2 + D-Ribulose 1,5-bisphosphate => 3-Phospho-D-glycerate. Reaction R00024. No gene is listed for this step.
2) 3-Phospho-D-glycerate => 3-Phospho-D-glyceroyl phosphate. ATP + 3-Phospho-D-glycerate <=> ADP + 3-Phospho-D-glyceroyl phosphate (R01512, EC 2.7.2.3). Catalysed by phosphoglycerate kinase: C2U38_20835.
3) 3-Phospho-D-glyceroyl phosphate => D-Glyceraldehyde 3-phosphate. D-Glyceraldehyde 3-phosphate + Orthophosphate + NAD+ <=> 3-Phospho-D-glyceroyl phosphate + NADH + H+ (R01061, EC 1.2.1.12). Catalysed by glyceraldehyde 3-phosphate dehydrogenase (phosphorylating): gap (C2U38_12990), C2U38_13745.
4) D-Glyceraldehyde 3-phosphate <=> Glycerone phosphate (R01015, EC 5.3.1.1). Catalysed by triosephosphate isomerase (TIM): C2U38_24915.
5) D-Glyceraldehyde 3-phosphate + Glycerone phosphate => D-Fructose 1,6-bisphosphate. D-Fructose 1,6-bisphosphate <=> Glycerone phosphate + D-Glyceraldehyde 3-phosphate (R01068, EC 4.1.2.13). Catalysed by fructose-bisphosphate aldolase, class II: C2U38_20830, C2U38_26340, C2U38_26345; fructose-bisphosphate aldolase, class I: C2U38_16010.
6) D-Fructose 1,6-bisphosphate => D-Fructose 6-phosphate. D-Fructose 1,6-bisphosphate + H2O <=> D-Fructose 6-phosphate + Orthophosphate (R00762, EC 3.1.3.11). Catalysed by fructose-1,6-bisphosphatase II: glpX (C2U38_20860), glpX (C2U38_24895); fructose-1,6-bisphosphatase I: C2U38_02200.
7) D-Fructose 6-phosphate + D-Glyceraldehyde 3-phosphate <=> D-Erythrose 4-phosphate + D-Xylulose 5-phosphate (R01067, EC 2.2.1.1). Catalysed by transketolase: C2U38_06825, C2U38_06830, C2U38_08590, C2U38_08595, tkt (C2U38_18060), tkt (C2U38_20895).
8) D-Erythrose 4-phosphate + Glycerone phosphate => Sedoheptulose 1,7-bisphosphate. Sedoheptulose 1,7-bisphosphate <=> Glycerone phosphate + D-Erythrose 4-phosphate (R01829, EC 4.1.2.13). Catalysed by fructose-bisphosphate aldolase, class II: C2U38_20830, C2U38_26340, C2U38_26345; fructose-bisphosphate aldolase, class I: C2U38_16010.
9) From the product of step 7: D-Erythrose 4-phosphate + D-Fructose 6-phosphate => Sedoheptulose 7-phosphate + D-Glyceraldehyde 3-phosphate. Sedoheptulose 7-phosphate + D-Glyceraldehyde 3-phosphate <=> D-Erythrose 4-phosphate + D-Fructose 6-phosphate (R08575, EC 2.2.1.2). Catalysed by transaldolase: tal (C2U38_03360).
10) From the product of step 8: Sedoheptulose 1,7-bisphosphate => Sedoheptulose 7-phosphate. Reaction R01845. No gene is listed for this step.
11) Sedoheptulose 7-phosphate + D-Glyceraldehyde 3-phosphate <=> D-Ribose 5-phosphate + D-Xylulose 5-phosphate (R01641, EC 2.2.1.1). Catalysed by transketolase: C2U38_06825, C2U38_06830, C2U38_08590, C2U38_08595, tkt.
12) D-Ribose 5-phosphate <=> D-Ribulose 5-phosphate (R01056, EC 5.3.1.6). Catalysed by ribose 5-phosphate isomerase A: C2U38_20745.
13) From the product of step 11: D-Xylulose 5-phosphate => D-Ribulose 5-phosphate. D-Ribulose 5-phosphate <=> D-Xylulose 5-phosphate (R01529, EC 5.1.3.1). Catalysed by ribulose-phosphate 3-epimerase: C2U38_01030.
14) D-Ribulose 5-phosphate => D-Ribulose 1,5-bisphosphate. ATP + D-Ribulose 5-phosphate <=> ADP + D-Ribulose 1,5-bisphosphate (R01523, EC 2.7.1.19). Catalysed by phosphoribulokinase: C2U38_01125.

Further reactions
- Oxaloacetate => Phosphoenolpyruvate. ATP + Oxaloacetate <=> ADP + Phosphoenolpyruvate + CO2 (R00341, EC 4.1.1.49). Catalysed by phosphoenolpyruvate carboxykinase (ATP): pckA (C2U38_00940).
- (S)-Malate <=> Pyruvate + CO2. (S)-Malate + NADP+ <=> Pyruvate + CO2 + NADPH + H+ (R00216, EC 1.1.1.40). Catalysed by malate dehydrogenase (oxaloacetate-decarboxylating)(NADP+): C2U38_18050.

Modules complete in this genome
- CAM (Crassulacean acid metabolism), dark (M00168)
